Transport in Gardnerella vaginalis 5-1
Subsystem of 682148.3 (emmamglass/Gardnerella_Pangenome), a genome-scale metabolic model of Gardnerella vaginalis 5-1. It holds 43 reactions.
The model file names no subsystems; reactions are grouped by the subsystem or pathway that their identifiers have in BiGG, VMH, KEGG or MetaCyc, so a group may be only a fragment of its pathway.

reaction | equation | compartment | EC | gene rule | PMID
rxn11318_c: rxn11318 | 4MOP [extracellular] ⇌ 4MOP [cytosol] | several | - | - | -
rxn09725_c: phosphatidylethanolamine mitochondrial transport, yeast-specific | Phosphatidylethanolamine [extracellular] ⇌ Phosphatidylethanolamine [cytosol] | several | - | - | -
rxn08982_c: sodium proton antiporter (H:NA is 1.5) (periplasm) | 3 H+ [extracellular] + 2 Na+ [extracellular] ⇌ 2 Na+ [cytosol] + 3 H+ [cytosol] | several | - | - | -
rxn31570_c: Intracellular_FADH2_transport | FADH2 [extracellular] ⇌ FADH2 [cytosol] | several | - | - | -
rxn13121_c: Transport of dethiobiotin, mitochondrial | Dethiobiotin [extracellular] ⇌ Dethiobiotin [cytosol] | several | - | - | -
rxn34424_c: Ferric Iron Updtake (Oxidizing), Plasma Membrane | O2 [extracellular] + 4 Fe2+ [extracellular] + 4 H+ [extracellular] ⇌ 4 fe3 [cytosol] + 2 H2O [cytosol] | several | - | - | -
rxn32561_c: Thiamine Diphosphate Transport (Plastidial Membrane) | TPP [extracellular] ⇌ TPP [cytosol] | several | - | - | -
rxn11317_c: 3Mop Reversible Trasport | 3MOP [extracellular] ⇌ 3MOP [cytosol] | several | - | - | -
rxn45866_c: ADP:ATP exchange | Phosphate [extracellular] ⇌ ATP [cytosol] + ADP [cytosol] + Phosphate [cytosol] | several | - | - | -
rxn08233_c: Chloride/Proton Antiport | 2 Cl- [extracellular] + H+ [extracellular] ⇌ H+ [cytosol] + 2 Cl- [cytosol] | several | - | - | -
rxn31585_c: Light_rxn_2 | 3 ADP [cytosol] + 3 Phosphate [extracellular] + 14 H+ [extracellular] ⇌ 3 H2O [cytosol] + 3 ATP [cytosol] + 11 H+ [cytosol] | several | - | - | -
rxn13752_c: Tetrathionate Reductase | Tetrathionate [extracellular] + methymenaquinol 7 [extracellular] ⇌ methylmenaquinone 7 [cytosol] + 2 H2S2O3 [cytosol] | several | - | - | -
rxn13679_c: Co(III) Reductase: S. oneidensis | methymenaquinol 7 [extracellular] + 2 Co3+ [extracellular] ⇌ 2 H+ [cytosol] + 2 Co2+ [cytosol] + methylmenaquinone 7 [cytosol] | several | - | - | -
rxn08241_c: cobalt (Co+2) transport via diffusion (extracellular to periplasm) | Co2+ [extracellular] ⇌ Co2+ [cytosol] | several | - | - | -
rxn13734_c: Nitrite Reductase | H+ [extracellular] + Nitrite [extracellular] + 3 methymenaquinol 7 [extracellular] ⇌ 2 H2O [cytosol] + NH3 [cytosol] + 3 methylmenaquinone 7 [cytosol] | several | 1.7.2.2 | - | -
rxn05618_c: manganese transport in via proton symport | Mn2+ [extracellular] + H+ [extracellular] ⇌ Mn2+ [cytosol] + H+ [cytosol] | several | 2.A.55.-.- | - | -
rxn08921_c: magnesium (Mg+2) transport in/out via proton antiport (periplasm) | Mg [extracellular] + 2 H+ [extracellular] ⇌ 2 H+ [cytosol] + Mg [cytosol] | several | - | - | -
rxn34247_c: Nadh Transport, Glyoxysome | H+ [extracellular] ⇌ NADH [cytosol] + H+ [cytosol] | several | - | - | -
rxn09640_c: Squalene-2,3-epoxide endoplamic reticular transport | Squalene 2,3-oxide [extracellular] ⇌ Squalene 2,3-oxide [cytosol] | several | - | - | -
rxn05514_c: calcium transport in/out via proton antiporter | Ca2+ [extracellular] + H+ [extracellular] ⇌ Ca2+ [cytosol] + H+ [cytosol] | several | 2.A.19.-.- | - | -
rxn41398_c: electrogenic potassium:proton antiport | 2 H+ [extracellular] + K+ [extracellular] ⇌ 2 H+ [cytosol] + K+ [cytosol] | several | - | - | -
rxn44825_c: Cotransport of L-histidine and H+ | 2 H+ [extracellular] + 2 L-Histidine [extracellular] ⇌ 2 H+ [cytosol] + 2 L-Histidine [cytosol] | several | - | - | -
rxn34543_c: O2 Transport (Diffusion), Nucleus | O2 [extracellular] ⇌ O2 [cytosol] | several | - | - | -
rxn08617_c: glucose transport via diffusion (extracellular to periplasm) | D-Glucose [extracellular] ⇌ D-Glucose [cytosol] | several | - | - | -
rxn05241_c: L-Isoleucine Transport In Via Sodium Symport | L-Isoleucine [extracellular] + Na+ [extracellular] ⇌ L-Isoleucine [cytosol] + Na+ [cytosol] | several | - | - | -
rxn47859_c: Cotransport of L-alanine and H+ | 2 L-Alanine [extracellular] + 2 H+ [extracellular] ⇌ 2 L-Alanine [cytosol] + 2 H+ [cytosol] | several | - | - | -
rxn09306_c: L-threonine  via sodium symport (periplasm) | L-Threonine [extracellular] + Na+ [extracellular] ⇌ L-Threonine [cytosol] + Na+ [cytosol] | several | - | - | -
rxn32502_c: - | L-Glutamate [extracellular] + L-Proline [extracellular] ⇌ L-Glutamate [cytosol] + L-Proline [cytosol] | several | - | - | -
rxn27379_c: sodium independent glutamine/arginine exchange | L-Arginine [extracellular] + L-Glutamine [extracellular] ⇌ L-Arginine [cytosol] + L-Glutamine [cytosol] | several | - | - | -
rxn46214_c: Cotransport of L-leucine and H+ | 2 H+ [extracellular] + 2 L-Leucine [extracellular] ⇌ 2 H+ [cytosol] + 2 L-Leucine [cytosol] | several | - | - | -
rxn09339_c: L-tyrosine transport via diffusion (extracellular to periplasm) | L-Tyrosine [extracellular] ⇌ L-Tyrosine [cytosol] | several | - | - | -
rxn42988_c: Cotransport of L-serine and H+ | 2 L-Serine [extracellular] + 2 H+ [extracellular] ⇌ 2 L-Serine [cytosol] + 2 H+ [cytosol] | several | - | - | -
rxn05625_c: Nitrite Transport In Via Proton Symport, Reversible | Nitrite [extracellular] + H+ [extracellular] ⇌ Nitrite [cytosol] + H+ [cytosol] | several | - | - | -
rxn47471_c: Cotransport of L-methionine and H+ | 2 L-Methionine [extracellular] + 2 H+ [extracellular] ⇌ 2 L-Methionine [cytosol] + 2 H+ [cytosol] | several | - | - | -
rxn05242_c: L-Valine Transport In Via Sodium Symport | L-Valine [extracellular] + Na+ [extracellular] ⇌ L-Valine [cytosol] + Na+ [cytosol] | several | - | - | -
rxn40745_c: Cotransport of L-phenylalanine and H+ | 2 L-Phenylalanine [extracellular] + 2 H+ [extracellular] ⇌ 2 L-Phenylalanine [cytosol] + 2 H+ [cytosol] | several | - | - | -
rxn10577_c: Nitrogen exchange, diffusion | N2 [extracellular] ⇌ N2 [cytosol] | several | - | - | -
rxn42058_c: Cotransport of L-glycine and H+ | 2 Glycine [extracellular] + 2 H+ [extracellular] ⇌ 2 Glycine [cytosol] + 2 H+ [cytosol] | several | - | - | -
rxn05222_c: tryptophan uptake | L-Tryptophan [extracellular] ⇌ L-Tryptophan [cytosol] | several | - | - | -
rxn05305_c: L-Lysine Transport Out Via Proton Antiport Reversible | L-Lysine [extracellular] + H+ [extracellular] ⇌ L-Lysine [cytosol] + H+ [cytosol] | several | - | - | -
rxn47074_c: Cotransport of L-cysteine and H+ | 2 H+ [extracellular] + 2 L-Cysteine [extracellular] ⇌ 2 H+ [cytosol] + 2 L-Cysteine [cytosol] | several | - | - | -
rxn05220_c: Trans-Rxnbwi-115362.Ce.Maizeexp.Asn_Asn | L-Asparagine [extracellular] ⇌ L-Asparagine [cytosol] | several | - | - | -
rxn34357_c: Aspartate:Na+ symporter | L-Aspartate [extracellular] + Na+ [extracellular] ⇌ L-Aspartate [cytosol] + Na+ [cytosol] | several | - | - | -